Model Exported from COBRA Toolbox (emilpaulitz/PCM): Phenylalanine, tyrosine and tryptophan biosynthesis
Organism: an organism or community that the file does not name
45 reactions and 20 genes.

reaction | equation | compartment | EC | gene rule | PMID
AGN dehydratase | H+, proton + Arogenate + 1.70005 prot_G00340 -> H2O, water + CO2, carbon dioxide + Phenylalanine | chloroplast | 4.2.1.91 | ATTaz_0_1G17010 | -
chorismate pyruvate-lyase (amino-accepting; anthranilate-forming) (reversible) | H2O, water + Pyruvate + H+, proton + Anthranilate + 12.4373 prot_G00065 -> Chorismate + Ammonia | chloroplast | 4.1.3.27 | ATTaz_0_1G32570 | -
chorismate pyruvate-lyase (amino-accepting; anthranilate-forming) | Chorismate + Ammonia + 12.4373 prot_G00065 -> H2O, water + Pyruvate + H+, proton + Anthranilate | chloroplast | 4.1.3.27 | ATTaz_0_1G32570 | -
chorismate pyruvate-lyase (amino-accepting; anthranilate-forming) (reversible) | H2O, water + Pyruvate + H+, proton + Anthranilate + 12.1566 prot_G01349 -> Chorismate + Ammonia | chloroplast | 4.1.3.27 | ATTaz_0_5G56390 | -
chorismate pyruvate-lyase (amino-accepting; anthranilate-forming) | Chorismate + Ammonia + 12.1566 prot_G01349 -> H2O, water + Pyruvate + H+, proton + Anthranilate | chloroplast | 4.1.3.27 | ATTaz_0_5G56390 | -
prephenate hydro-lyase (decarboxylating; phenylpyruvate-forming) (reversible) | H2O, water + Phenylpyruvate + CO2, carbon dioxide + 1.70005 prot_G00340 -> H+, proton + Prephenate | chloroplast | 4.2.1.91, 4.2.1.51 | ATTaz_0_1G17010 | -
AGN dehydratase | H+, proton + Arogenate + 1.75027 prot_G00552 -> H2O, water + CO2, carbon dioxide + Phenylalanine | chloroplast | 4.2.1.91 | ATTaz_0_2G27090 | -
prephenate hydro-lyase (decarboxylating; phenylpyruvate-forming) (reversible) | H2O, water + Phenylpyruvate + CO2, carbon dioxide + 1.75027 prot_G00552 -> H+, proton + Prephenate | chloroplast | 4.2.1.91, 4.2.1.51 | ATTaz_0_2G27090 | -
AGN dehydratase | H+, proton + Arogenate + 1.60364 prot_G00663 -> H2O, water + CO2, carbon dioxide + Phenylalanine | chloroplast | 4.2.1.91 | ATTaz_0_3G17060 | -
prephenate hydro-lyase (decarboxylating; phenylpyruvate-forming) (reversible) | H2O, water + Phenylpyruvate + CO2, carbon dioxide + 1.60364 prot_G00663 -> H+, proton + Prephenate | chloroplast | 4.2.1.91, 4.2.1.51 | ATTaz_0_3G17060 | -
AGN dehydratase | H+, proton + Arogenate + 1.74212 prot_G01233 -> H2O, water + CO2, carbon dioxide + Phenylalanine | chloroplast | 4.2.1.91 | ATTaz_0_5G29460 | -
prephenate hydro-lyase (decarboxylating; phenylpyruvate-forming) (reversible) | H2O, water + Phenylpyruvate + CO2, carbon dioxide + 1.74212 prot_G01233 -> H+, proton + Prephenate | chloroplast | 4.2.1.91, 4.2.1.51 | ATTaz_0_5G29460 | -
prephenate hydro-lyase (decarboxylating; phenylpyruvate-forming) | H+, proton + Prephenate + 64.8142 prot_G00340 -> H2O, water + Phenylpyruvate + CO2, carbon dioxide | chloroplast | 4.2.1.91, 4.2.1.51 | ATTaz_0_1G17010 | -
L-Phenylalanine:2-oxoglutarate aminotransferase (reversible) | Glutamate + Phenylpyruvate + 0.0205381 prot_G00450 -> alpha-Ketoglutarate, 2-Oxoglutarate + Phenylalanine | chloroplast | 2.6.1.1, 2.6.1.9 | ATTaz_0_2G22020 | -
L-Phenylalanine:2-oxoglutarate aminotransferase | alpha-Ketoglutarate, 2-Oxoglutarate + Phenylalanine + 0.0205381 prot_G00450 -> Glutamate + Phenylpyruvate | chloroplast | 2.6.1.1, 2.6.1.9 | ATTaz_0_2G22020 | -
L-Phenylalanine:2-oxoglutarate aminotransferase (reversible) | Glutamate + Phenylpyruvate + 0.0206248 prot_G01188 -> alpha-Ketoglutarate, 2-Oxoglutarate + Phenylalanine | chloroplast | 2.6.1.1, 2.6.1.9 | ATTaz_0_4G39050 | -
L-Phenylalanine:2-oxoglutarate aminotransferase | alpha-Ketoglutarate, 2-Oxoglutarate + Phenylalanine + 0.0206248 prot_G01188 -> Glutamate + Phenylpyruvate | chloroplast | 2.6.1.1, 2.6.1.9 | ATTaz_0_4G39050 | -
L-arogenate:2-oxoglutarate aminotransferase (reversible) | Glutamate + Prephenate + 0.196481 prot_G00450 -> alpha-Ketoglutarate, 2-Oxoglutarate + Arogenate | chloroplast | 2.6.1.79 | ATTaz_0_2G22020 | -
L-arogenate:2-oxoglutarate aminotransferase | alpha-Ketoglutarate, 2-Oxoglutarate + Arogenate + 0.0589444 prot_G00450 -> Glutamate + Prephenate | chloroplast | 2.6.1.79 | ATTaz_0_2G22020 | -
prephenate hydro-lyase (decarboxylating; phenylpyruvate-forming) | H+, proton + Prephenate + 66.7292 prot_G00552 -> H2O, water + Phenylpyruvate + CO2, carbon dioxide | chloroplast | 4.2.1.91, 4.2.1.51 | ATTaz_0_2G27090 | -
prephenate hydro-lyase (decarboxylating; phenylpyruvate-forming) | H+, proton + Prephenate + 61.1389 prot_G00663 -> H2O, water + Phenylpyruvate + CO2, carbon dioxide | chloroplast | 4.2.1.91, 4.2.1.51 | ATTaz_0_3G17060 | -
prephenate hydro-lyase (decarboxylating; phenylpyruvate-forming) | H+, proton + Prephenate + 66.4184 prot_G01233 -> H2O, water + Phenylpyruvate + CO2, carbon dioxide | chloroplast | 4.2.1.91, 4.2.1.51 | ATTaz_0_5G29460 | -
Chorismate pyruvatemutase (reversible) | Prephenate + 9.46846e-05 prot_G00840 -> Chorismate | chloroplast | 5.4.99.5 | ATTaz_0_3G38100 | -
Chorismate pyruvate-lyase (amino-accepting) | Glutamine + Chorismate + 12.4373 prot_G00065 + 28.0431 prot_G00624 + 25.5661 prot_G00745 -> Pyruvate + Glutamate + H+, proton + Anthranilate | chloroplast | 4.1.3.27 | ATTaz_0_1G32570 and ATTaz_0_2G28860 and ATTaz_0_3G51340 | -
prephenate:NADP+ oxidoreductase(decarboxylating) | Nicotinamide adenine dinucleotide phosphate + H+, proton + Prephenate + 0.446751 prot_standard -> Nicotinamide adenine dinucleotide phosphate - reduced + 3-(4-Hydroxyphenyl)pyruvate + CO2, carbon dioxide | chloroplast | 1.3.1.13 | - | -
(1S,2R)-1-C-(indol-3-yl)glycerol 3-phosphate D-glyceraldehyde-3-phosphate-lyase (reversible) | 2 H+, proton + Glyceraldehyde 3-phosphate + Indole + 1095.28 prot_G00814 + 1706.79 prot_G01143 -> Indoleglycerol phosphate | chloroplast | 4.2.1.20, 4.1.2.8 | ATTaz_0_3G50130 and ATTaz_0_4G34190 | -
(1S,2R)-1-C-(indol-3-yl)glycerol 3-phosphate D-glyceraldehyde-3-phosphate-lyase | Indoleglycerol phosphate + 494.642 prot_G00814 + 770.806 prot_G01143 -> 2 H+, proton + Glyceraldehyde 3-phosphate + Indole | chloroplast | 4.2.1.20, 4.1.2.8 | ATTaz_0_3G50130 and ATTaz_0_4G34190 | -
(1S,2R)-1-C-(indol-3-yl)glycerol 3-phosphate D-glyceraldehyde-3-phosphate-lyase (reversible) | 2 H+, proton + Glyceraldehyde 3-phosphate + Indole + 1095.28 prot_G00814 + 1683.57 prot_G01313 -> Indoleglycerol phosphate | chloroplast | 4.2.1.20, 4.1.2.8 | ATTaz_0_3G50130 and ATTaz_0_5G53420 | -
(1S,2R)-1-C-(indol-3-yl)glycerol 3-phosphate D-glyceraldehyde-3-phosphate-lyase | Indoleglycerol phosphate + 494.642 prot_G00814 + 760.323 prot_G01313 -> 2 H+, proton + Glyceraldehyde 3-phosphate + Indole | chloroplast | 4.2.1.20, 4.1.2.8 | ATTaz_0_3G50130 and ATTaz_0_5G53420 | -
N-(5-Phospho-beta-D-ribosyl)anthranilate ketol-isomerase | 3 H+, proton + N-(5-Phospho-D-ribosyl)anthranilate + 0.0663098 prot_G00266 -> 1-(2-Carboxyphenylamino)-1-deoxy-D-ribulose 5-phosphate | chloroplast | 5.3.1.24 | ATTaz_0_1G35820 | -
1-(2-Carboxyphenylamino)-1-deoxy-D-ribulose-5-phosphate carboxy-lyase(cyclizing) | 1-(2-Carboxyphenylamino)-1-deoxy-D-ribulose 5-phosphate + 0.446751 prot_standard -> H2O, water + Indoleglycerol phosphate + CO2, carbon dioxide | chloroplast | 4.1.1.48 | - | -
L-serine hydro-lyase [adding 1-C-(indol-3-yl)glycerol 3-phosphate; L-tryptophan and glyceraldehyde-3-phosphate-forming] | Indoleglycerol phosphate + Serine + 127.782 prot_G00814 + 199.125 prot_G01143 -> H2O, water + L-Tryptophan + 2 H+, proton + Glyceraldehyde 3-phosphate | chloroplast | 4.2.1.20 | ATTaz_0_3G50130 and ATTaz_0_4G34190 | -
N-(5-Phospho-beta-D-ribosyl)anthranilate ketol-isomerase | 3 H+, proton + N-(5-Phospho-D-ribosyl)anthranilate + 0.0527543 prot_G01368 -> 1-(2-Carboxyphenylamino)-1-deoxy-D-ribulose 5-phosphate | chloroplast | 5.3.1.24 | ATTaz_0_5G14420 | -
L-serine hydro-lyase [adding 1-C-(indol-3-yl)glycerol 3-phosphate; L-tryptophan and glyceraldehyde-3-phosphate-forming] | Indoleglycerol phosphate + Serine + 127.782 prot_G00814 + 196.417 prot_G01313 -> H2O, water + L-Tryptophan + 2 H+, proton + Glyceraldehyde 3-phosphate | chloroplast | 4.2.1.20 | ATTaz_0_3G50130 and ATTaz_0_5G53420 | -
L-serine hydro-lyase (adding indole; L-tryptophan-forming) | Indole + Serine + 1095.28 prot_G00814 + 1706.79 prot_G01143 -> H2O, water + L-Tryptophan | chloroplast | 4.2.1.20 | ATTaz_0_3G50130 and ATTaz_0_4G34190 | -
L-serine hydro-lyase (adding indole; L-tryptophan-forming) | Indole + Serine + 1095.28 prot_G00814 + 1683.57 prot_G01313 -> H2O, water + L-Tryptophan | chloroplast | 4.2.1.20 | ATTaz_0_3G50130 and ATTaz_0_5G53420 | -
N-(5-Phospho-D-ribosyl)anthranilate:pyrophosphate phosphoribosyl-transferase (reversible) | Anthranilate + 5-Phosphoribosyl 1-pyrophosphate + 2.42304 prot_G01480 -> Diphosphate, Pyrophosphate + N-(5-Phospho-D-ribosyl)anthranilate | chloroplast | 2.4.2.18 | ATTaz_0_5G25720 | -
N-(5-Phospho-D-ribosyl)anthranilate:pyrophosphate phosphoribosyl-transferase | Diphosphate, Pyrophosphate + N-(5-Phospho-D-ribosyl)anthranilate + 2.42304 prot_G01480 -> Anthranilate + 5-Phosphoribosyl 1-pyrophosphate | chloroplast | 2.4.2.18 | ATTaz_0_5G25720 | -
Chorismate pyruvate-lyase (amino-accepting) | Glutamine + Chorismate + 28.0431 prot_G00624 + 25.5661 prot_G00745 + 12.1566 prot_G01349 -> Pyruvate + Glutamate + H+, proton + Anthranilate | chloroplast | 4.1.3.27 | ATTaz_0_2G28860 and ATTaz_0_3G51340 and ATTaz_0_5G56390 | -
Chorismate pyruvate-lyase (amino-accepting) | Glutamine + Chorismate + 12.4373 prot_G00065 + 28.0431 prot_G00624 + 31.7586 prot_P32068 -> Pyruvate + Glutamate + H+, proton + Anthranilate | chloroplast | 4.1.3.27 | ATTaz_0_1G32570 and ATTaz_0_2G28860 and At5g05730 | -
Chorismate pyruvate-lyase (amino-accepting) | Glutamine + Chorismate + 28.0431 prot_G00624 + 12.1566 prot_G01349 + 31.7586 prot_P32068 -> Pyruvate + Glutamate + H+, proton + Anthranilate | chloroplast | 4.1.3.27 | ATTaz_0_2G28860 and ATTaz_0_5G56390 and At5g05730 | -
Chorismate pyruvatemutase | Chorismate + 2.43541e-05 prot_G00840 -> Prephenate | chloroplast | 5.4.99.5 | ATTaz_0_3G38100 | -
L-arogenate:2-oxoglutarate aminotransferase (reversible) | Aspartate + Prephenate + 0.217949 prot_Q9SIE1 -> Oxaloacetate + Arogenate | chloroplast | 2.6.1.57, 2.6.1.78 | At2g22250 | -
L-arogenate:2-oxoglutarate aminotransferase | Oxaloacetate + Arogenate + 0.0283333 prot_Q9SIE1 -> Aspartate + Prephenate | chloroplast | 2.6.1.57, 2.6.1.78 | At2g22250 | -
L-arogenate:NADP+ oxidoreductase | Nicotinamide adenine dinucleotide phosphate + Arogenate + 0.111778 prot_G00247 -> Nicotinamide adenine dinucleotide phosphate - reduced + L-Tyrosine + CO2, carbon dioxide | chloroplast | 1.3.1.78 | ATTaz_0_1G24240 | -